tRNA Charging in an organism or community that the file does not name
Subsystem of iJL208 with inactive CHTNDAe (jclachance/iJL208), a genome-scale metabolic model of an organism or community that the file does not name. It holds 22 reactions and 26 genes.

- L-Alanine + ATP + tRNA(Ala) => L-Alanyl-tRNA(Ala) + AMP + Diphosphate in the cytosol. Alanyl-tRNA synthetase (EC 6.1.1.7), encoded by alaS [Mfl613].
- L-Arginine + ATP + tRNA(Arg) => AMP + L-Arginyl-tRNA(Arg) + Diphosphate in the cytosol. Arginyl-tRNA synthetase (EC 6.1.1.19), encoded by argS [Mfl554].
- L-Aspartyl-tRNA(Asn) + ATP + L-Glutamine + H2O => ADP + L-Asparaginyl-tRNA(Asn) + L-Glutamate + H+ + Phosphate in the cytosol. aspartyl-tRNA(Asn) amidotransferase (EC 6.3.5.6), encoded by Mfl161 and gatA [Mfl162]. Closed in the default model.
- ATP + L-Glutamate + tRNA (Glu) => AMP + L-Glutamyl-tRNA(Glu) + Diphosphate in the cytosol. Glutamyl-tRNA synthetase (EC 6.1.1, 6.1.1.17, 6.1.1.24), encoded by gltX [Mfl651].
- L-Asparagine + ATP + tRNA(Asn) => AMP + L-Asparaginyl-tRNA(Asn) + Diphosphate in the cytosol. Asparaginyl-tRNA synthetase (EC 6.1.1.22), encoded by Mfl480.
- L-Aspartate + ATP + tRNA(Asp) => AMP + L-Aspartyl-tRNA(Asp) + Diphosphate in the cytosol. Aspartyl-tRNA synthetase (EC 6.1.1.12, 6.1.1.23), encoded by aspS [Mfl365].
- ATP + L-Cysteine + tRNA(Cys) => AMP + L-Cysteinyl-tRNA(Cys) + Diphosphate in the cytosol. Cysteinyl-tRNA synthetase (EC 6.1.1.15, 6.1.1.16), encoded by cysS [Mfl087].
- ATP + L-Glutamine + L-Glutamyl-tRNA(Gln) + H2O => ADP + L-Glutaminyl-tRNA(Gln) + L-Glutamate + H+ + Phosphate in the cytosol. glutamyl-tRNA(Gln) amidotransferase (EC 6.3.5.7), encoded by Mfl161 and gatA [Mfl162] and gatB [Mfl163].
- ATP + Glycine + tRNA(Gly) => AMP + Glycyl-tRNA(Gly) + Diphosphate in the cytosol. Glycyl-tRNA synthetase (EC 6.1.1.14), encoded by Mfl268.
- ATP + L-Histidine + tRNA(His) => AMP + L-Histidyl-tRNA(His) + Diphosphate in the cytosol. Histidyl-tRNA synthetase (EC 6.1.1.21), encoded by hisS [Mfl366].
- ATP + L-Isoleucine + tRNA(Ile) => AMP + L-Isoleucyl-tRNA(Ile) + Diphosphate in the cytosol. Isoleucyl-tRNA synthetase (EC 6.1.1.5), encoded by ileS [Mfl389].
- ATP + L-Leucine + tRNA(Leu) => AMP + L-Leucyl-tRNA(Leu) + Diphosphate in the cytosol. Leucyl-tRNA synthetase (EC 6.1.1.4), encoded by leuS [Mfl490].
- ATP + L-Lysine + tRNA(Lys) => AMP + L-Lysine-tRNA (Lys) + Diphosphate in the cytosol. Lysyl-tRNA synthetase (EC 6.1.1.6), encoded by Mfl673 or lysS [Mfl030].
- ATP + L-Methionine + tRNA(Met) => AMP + L-Methionyl-tRNA (Met) + Diphosphate in the cytosol. Methionyl-tRNA synthetase (EC 6.1.1.10), encoded by Mfl036.
- 10-Formyltetrahydrofolate + L-Methionyl-tRNA (Met) => N-Formylmethionyl-tRNA + H+ + 5,6,7,8-Tetrahydrofolate in the cytosol. Methionyl-tRNA formyltransferase (EC 2.1.2.9), encoded by fmt [Mfl409].
- ATP + L-Phenylalanine + tRNA(Phe) => AMP + L-Phenylalanyl-tRNA(Phe) + Diphosphate in the cytosol. Phenylalanyl-tRNA synthetase (EC 6.1.1.20), encoded by (pheT [Mfl398] and Mfl589) and pheS [Mfl399].
- ATP + L-Proline + tRNA(Pro) => AMP + Diphosphate + L-Prolyl-tRNA(Pro) in the cytosol. Prolyl-tRNA synthetase (EC 6.1.1.15), encoded by proS [Mfl476].
- ATP + L-Serine + tRNA(Ser) => AMP + Diphosphate + L-Seryl-tRNA(Ser) in the cytosol. Seryl-tRNA synthetase (EC 6.1.1.11), encoded by serS [Mfl017].
- ATP + L-Threonine + tRNA(Thr) => AMP + Diphosphate + L-Threonyl-tRNA(Thr) in the cytosol. Threonyl-tRNA synthetase (EC 6.1.1.3), encoded by Mfl177.
- ATP + tRNA(Trp) + L-Tryptophan => AMP + Diphosphate + L-Tryptophanyl-tRNA(Trp) in the cytosol. Tryptophanyl-tRNA synthetase (EC 6.1.1.2), encoded by trpS [Mfl192].
- ATP + tRNA(Tyr) + L-Tyrosine => AMP + Diphosphate + L-Tyrosyl-tRNA(Tyr) in the cytosol. tyrosyl-tRNA synthetase (EC 6.1.1.1), encoded by tyrS [Mfl587].
- ATP + tRNA(Val) + L-Valine => AMP + Diphosphate + L-Valyl-tRNA(Val) in the cytosol. Valyl-tRNA synthetase (EC 6.1.1.9), encoded by valS [Mfl355].